# beta-Lactam resistance - Escherichia coli APEC O78 (APEC)
KEGG pathway ecoa01501
Organism: Escherichia coli APEC O78 (APEC) (Prokaryotes > Bacteria > Enterobacteria > Escherichia)
Derived from the reference map by orthology, which does not show that the pathway is active here.
Class: Human Diseases > Drug resistance: antimicrobial

The beta-lactam antibiotics are the most widely used group of antibiotics, which exert their effect by interfering with the structural crosslinking of peptidoglycans in bacterial cell walls. Over the past decades, a rapid increase in the number of beta-lactam-resistant clinical isolates is observed. Bacterial resistance to beta-lactam antibiotics can be achieved by any of the following strategies: producing inactivating enzymes called beta-lactamases, altering the beta-lactam targets of penicillin-binding proteins (PBPs), reducing transport of beta-lactams into the periplasmic space via changes in porins, and using the mechanisms for exclusion of beta-lactams by way of efflux pumps. Resistance may result from intrinsic properties of organisms, through gene mutations, and through plasmid- and transposon-specified genes.

Interactions and regulation (reference wiring, genes placed by orthology):
  APECO78_08635 [ompF]/APECO78_13605 [ompF] activates beta-Lactam antibiotics.
  beta-Lactam antibiotics inhibits mrcA, APECO78_06755 [mrdA], APECO78_03870 [ftsI] and the complex of APECO78_05830 [acrB] + APECO78_05835 [acrA] + APECO78_18995 [tolC]/APECO78_14405 [oprM].
  beta-Lactam antibiotics indirectly activates ampG and APECO78_10075 [oppA] group (APECO78_10075 [oppA], APECO78_10530 [oppA], APECO78_10080 [oppB], APECO78_10085 [oppC], APECO78_10090 [oppD], APECO78_10095 [oppF]).
  APECO78_10075 [oppA] group indirectly activates APECO78_09495 [nagZ].
  ampG indirectly activates APECO78_09495 [nagZ].
  APECO78_14910 [ompC] activates beta-Lactam antibiotics.
  ampC inhibits beta-Lactam antibiotics.

Genes:
  APECO78_08635: outer membrane protein F [K09476]
  APECO78_13605: hypothetical protein [K09476]
  APECO78_14910: outer membrane porin protein C [K09475]
  ampG (APECO78_05675): muropeptide transporter [K08218]
  APECO78_09495: beta-hexosaminidase [K01207; EC 3.2.1.52]
  ampC (APECO78_01705): beta-lactamase/D-alanine carboxypeptidase [K01467; EC 3.5.2.6]
  APECO78_10075: oligopeptide ABC transporter substrate-binding protein OppA [K15580]
  APECO78_10530: Putative transport periplasmic protein [K15580]
  APECO78_10080: oligopeptide transporter permease [K15581]
  APECO78_10085: oligopeptide ABC transporter permease OppC [K15582]
  APECO78_10090: oligopeptide ABC transporter ATP-binding protein [K15583]
  APECO78_10095: oligopeptide ABC transporter ATP-binding protein OppF [K10823]
  APECO78_05835: acriflavine resistance protein A [K03585]
  APECO78_05830: multidrug efflux system protein AcrB [K18138]
  APECO78_14405: multidrug resistance outer membrane protein MdtQ [K18139]
  APECO78_18995: outer membrane channel protein [K12340]
  mrcA (APECO78_20770): penicillin-binding protein 1a [K05366; EC 2.4.99.28, 3.4.16.4]
  APECO78_06755: penicillin-binding protein 2 [K05515; EC 3.4.16.4]
  APECO78_03870: peptidoglycan synthase FtsI [K03587; EC 3.4.16.4]
